Nitrogen metabolism in Bacillus subtilis subsp. subtilis str. 168
Subsystem of iBsu1147_modify-checkpoint (tibbdc/ecBSU1), a genome-scale metabolic model of Bacillus subtilis subsp. subtilis str. 168. It holds 5 reactions and 3 genes.
The model file names no subsystems; reactions are grouped by the subsystem or pathway that their identifiers have in BiGG, VMH, KEGG or MetaCyc, so a group may be only a fragment of its pathway.

reaction | equation | compartment | EC | gene rule | PMID
UGLYCH: Ureidoglycolate hydrolase | H2O + 2 H+ + (-)-Ureidoglycolate -> CO2 + Glyoxylate + 2 NH3 | cytosol | 3.5.1.116, 3.5.3.19 | - | -
PEAMNOpp: Phenethylamine oxidase | H2O + Oxygen + Phenethylamine -> H2O2 + NH3 + Phenylacetaldehyde | cytosol | 1.4.3.21, 1.4.3.22, 1.4.3.4 | - | -
NODOx: Flavohemoprotein (Hemoglobin-like protein) (Flavohemoglobin) (Nitric oxide dioxygenase) (EC 1.14.12.17) | NADH + 2 Nitric oxide + 2 Oxygen -> H+ + NAD+ + 2 Nitrate | cytosol | 1.14.12.17 | hmpA | -
NODOy: Flavohemoprotein (Hemoglobin-like protein) (Flavohemoglobin) (Nitric oxide dioxygenase) (EC 1.14.12.17) | NADPH + 2 Nitric oxide + 2 Oxygen -> H+ + NADP+ + 2 Nitrate | cytosol | 1.14.12.17 | hmpA | -
NTRIR2y: Nitrite reductase [NAD(P)H] small subunit (EC 1.7.1.4);Nitrite reductase [NAD(P)H] large subunit (EC 1.7.1.4)(BSU03300);Assimilatory nitrate reductase large subunit (EC:1.7.99.4)(BSU03310);Nitrite reductase [NAD(P)H] large subunit (EC 1.7.1.4)(BSU03320) | 5 H+ + 3 NADPH + Nitrite -> 2 H2O + 3 NADP+ + NH3 | cytosol | 1.7.1.4 | nasE and nasD | -

Genes: hmpA, nasE, nasD